Amino Acid Metabolism in an organism or community that the file does not name
Subsystem of ZS_bin_11_pep (JianfengLiu1/Biohydrogen_GEMs_iMeta), a genome-scale metabolic model of an organism or community that the file does not name. It holds 14 reactions and 5 genes.
The model file names no subsystems; reactions are grouped by the subsystem or pathway that their identifiers have in BiGG, VMH, KEGG or MetaCyc, so a group may be only a fragment of its pathway.

- Gly asn L + H2O ⇌ L-Asparagine + Glycine in the cytosol. Aminopeptidase, encoded by ZS_bin_11_GM001008.
- Gly asp L + H2O ⇌ L-Aspartate + Glycine in the cytosol. Aminopeptidase, encoded by ZS_bin_11_GM001008.
- Ala L asp L + H2O ⇌ L-Alanine + L-Aspartate in the cytosol. Aminopeptidase, encoded by ZS_bin_11_GM001008.
- H2O + H+ + Met L ala L C8H16N2O3S ⇌ L-Alanine + L-Methionine in the cytosol. Aminopeptidase, encoded by ZS_bin_11_GM001008.
- Ala L glu L + H2O ⇌ L-Alanine + L-Glutamate in the cytosol. Aminopeptidase, encoded by ZS_bin_11_GM001008.
- Gly glu L + H2O ⇌ L-Glutamate + Glycine in the cytosol. Aminopeptidase, encoded by ZS_bin_11_GM001008.
- N2-Acetyl-L-ornithine + L-Glutamate ⇌ N-Acetyl-L-glutamate + Ornithine in the cytosol. Ornithine transacetylase (EC 2.3.1.35), encoded by ZS_bin_11_GM001208.
- Carbamoyl phosphate + Ornithine ⇌ L-Citrulline + H+ + Phosphate in the cytosol. Ornithine carbamoyltransferase, encoded by ZS_bin_11_GM000391.
- Gly pro L C7H12N2O3 + H2O → Glycine + H+ + L-Proline in the cytosol. Aminopeptidase, encoded by ZS_bin_11_GM001008.
- Glycine-glycine-glutamine tripeptide + H2O → L-Glutamine + 2 Glycine in the cytosol. Aminopeptidase, encoded by ZS_bin_11_GM001008.
- H2O + L-Histidinol phosphate → L-Histidinol + Phosphate in the cytosol. Histidinol-phosphatase, no gene assigned.
- S-Adenosyl-L-homocysteine + H+ + 5 Methyltetrahydropteroyltri L glutamate C25H36N8O12 ⇌ S-Adenosyl-L-methionine + Tetrahydropteroyltri L glutamate C24H34N8O12 in the cytosol. 5-methyltetrahydropteroyltriglutamate methyltransferase, no gene assigned.
- H2O + 1-(5-Phosphoribosyl)-ATP → Diphosphate + 1-(5-Phosphoribosyl)-AMP + H+ in the cytosol. Phosphoribosyl-ATP pyrophosphatase, encoded by ZS_bin_11_GM001127.
- H2O + L-Threonine O-3-phosphate ⇌ Phosphate + L-Threonine in the cytosol. Phospho-threonine phosphatase, encoded by ZS_bin_11_GM000787.